Phospholipid Biosynthesis CL(14:0/18:1(9Z)/17:0cycw7/14:0) (SMP0632940, PW673090)

Organism: Raoultella planticola
Category: Metabolite Pathway / Metabolic
Propagated by homology from SMP0001064

Summary:
Phospholipids are membrane components in E. coli. The major phospholipids of E. coli are phosphatidylethanolamine, phosphatidylglycerol, and cardiolipin. All phospholipids contain sn-glycerol-3-phosphate esterified with fatty acids at the sn-1 and sn-2 positions. The reaction starts from a glycerone phosphate (dihydroxyacetone phosphate) produced in glycolysis. The glycerone phosphate is transformed into an sn-glycerol 3-phosphate (glycerol 3 phosphate) by NADPH-driven glycerol-3-phosphate dehydrogenase. sn-Glycerol 3-phosphate is transformed to a 1-acyl-sn-glycerol 3-phosphate (lysophosphatidic acid). This can be achieved by an sn-glycerol-3-phosphate acyltransferase that interacts either with a long-chain acyl-CoA or with an acyl-[acp]. The 1-acyl-sn-glycerol 3-phosphate is transformed into a 1,2-diacyl-sn-glycerol 3-phosphate (phosphatidic acid) through a 1-acylglycerol-3-phosphate O-acyltransferase. This compound is then converted into a CPD-diacylglycerol through a CTP phosphatidate cytididyltransferase. CPD-diacylglycerol can be transformed either into an L-1-phosphatidylserine or an L-1-phosphatidylglycerol-phosphate through a phosphatidylserine synthase or a phosphatidylglycerophosphate synthase, respectively. The L-1-phosphatidylserine transforms into L-1-phosphatidylethanolamine through a phosphatidylserine decarboxylase. On the other hand, L-1-phosphatidylglycerol-phosphate gets transformed into an L-1-phosphatidyl-glycerol through a phosphatidylglycerophosphatase. These 2 products combine to produce a cardiolipin and an ethanolamine. The L-1 phosphatidyl-glycerol can also interact with cardiolipin synthase resulting in a glycerol and a cardiolipin.

Reactions among these elements:
1. PG(17:0cycw7/14:0) + PG(14:0/18:1(9Z)) => Glycerol + CL(14:0/18:1(9Z)/17:0cycw7/14:0); catalysed by cardiolipin synthase
2. LysoPA(14:0/0:0) + Oleoyl-CoA => Coenzyme A + PA(14:0/18:1(9Z)); catalysed by 1-Acyl-sn-glycerol-3-phosphate acyltransferase
3. PA(14:0/18:1(9Z)) + Hydrogen Ion + Cytidine triphosphate => Pyrophosphate + CDP-DG(14:0/18:1(9Z)); catalysed by Phosphatidate cytidylyltransferase

Proteins:
L-gulonate 3-dehydrogenase; 1-acyl-sn-glycerol-3-phosphate acyltransferase; Phosphatidate cytidylyltransferase; Cardiolipin synthase B; CDP-diacylglycerol--glycerol-3-phosphate 3-phosphatidyltransferase; Phosphatidylglycerophosphatase A; Cardiolipin synthase A; Cardiolipin synthase; Pyruvate dehydrogenase

Genes in the diagram:
pKpNDM1_00225, plsC, ybhO, uca, pgsA, pgpB, pgpA, cls

Metabolites:
acyl-[acp] ; a holo-[acyl-carrier protein]; Carbon dioxide; CDP-DG(14:0/18:1(9Z)); CDP-DG(17:0cycw7/14:0); CL(14:0/18:1(9Z)/17:0cycw7/14:0); Coenzyme A; Cytidine monophosphate; Cytidine triphosphate; Dihydroxyacetone phosphate; diphosphate; Ethanolamine; Glycerol; Glycerol 3-phosphate; Hydrogen Ion; L-Serine; LysoPA(14:0/0:0); NADP; NADPH; Oleoyl-CoA; PA(14:0/18:1(9Z)); PE(14:0/18:1(9Z)); PG(14:0/18:1(9Z)); PG(17:0cycw7/14:0); PGP(17:0cycw7/14:0); Phosphate; PS(14:0/18:1(9Z)); Pyrophosphate; Tetradecanoyl-CoA ; Water